# Cardiolipin Biosynthesis CL(12:0/a-15:0/a-15:0/25:0) (SMP0266615)

Organism: Mus musculus
Category: Metabolite Pathway / Metabolic

## Description
Cardiolipin (CL) is an important component of the inner mitochondrial membrane where it constitutes about 20% of the total lipid composition. It is essential for the optimal function of numerous enzymes that are involved in mitochondrial energy metabolism (Wikipedia). Cardiolipin biosynthesis occurs mainly in the mitochondria, but there also exists an alternative synthesis route for CDP-diacylglycerol that takes place in the endoplasmic reticulum. This second route may supplement this pathway. All membrane-localized enzymes are coloured dark green in the image. First, dihydroxyacetone phosphate (or glycerone phosphate) from glycolysis is used by the cytosolic enzyme glycerol-3-phosphate dehydrogenase [NAD(+)] to synthesize sn-glycerol 3-phosphate. Second, the mitochondrial outer membrane enzyme glycerol-3-phosphate acyltransferase esterifies an acyl-group to the sn-1 position of sn-glycerol 3-phosphate to form 1-acyl-sn-glycerol 3-phosphate (lysophosphatidic acid or LPA). Third, the enzyme 1-acyl-sn-glycerol-3-phosphate acyltransferase converts LPA into phosphatidic acid (PA or 1,2-diacyl-sn-glycerol 3-phosphate) by esterifying an acyl-group to the sn-2 position of the glycerol backbone. PA is then transferred to the inner mitochondrial membrane to continue cardiolipin synthesis. Fourth, magnesium-dependent phosphatidate cytidylyltransferase catalyzes the conversion of PA into CDP-diacylglycerol. Fifth, CDP-diacylglycerol--glycerol-3-phosphate 3-phosphatidyltransferase synthesizes phosphatidylglycerophosphate (PGP). Sixth, phosphatidylglycerophosphatase and protein-tyrosine phosphatase dephosphorylates PGP to form phosphatidylglycerol (PG). Last, cardiolipin synthase catalyzes the synthesis of cardiolipin by transferring a phosphatidyl group from a second CDP-diacylglycerol to PG. It requires a divalent metal cation cofactor.

## References
PMID 3027100, PMID 3755721, PMID 3015943, PMID 1721057, PMID 16682971, PMID 16141072